beta-Lactam resistance - Arthrobacter sp. MN05-02
KEGG pathway artm01501
Organism: Arthrobacter sp. MN05-02 (Prokaryotes > Bacteria > Actinomycetota > Arthrobacter)
Projected from a reference pathway through KEGG orthologs, so not all of it need apply to this organism.
Only part of this genome's gene assignments is listed here.
Class: Human Diseases > Drug resistance: antimicrobial

## Interactions and regulation (reference wiring, genes placed by orthology)
* Key: -> activation, -| inhibition, => induced expression, =| repressed expression, --- binding, -+- dissociation, ..> indirect effect, -/- lost interaction, ... state change.
* beta-Lactam antibiotics -| MN0502_13410 [ftsI]
* beta-Lactam antibiotics -> MN0502_23280 [oppB] (indirect effect)

## Genes
* MN0502_13410: cell division protein FtsI [K03587; EC 3.4.16.4]
* MN0502_23280: ABC transporter permease [K15581]
